Cardiolipin Biosynthesis CL(a-13:0/i-14:0/18:2(9Z,11Z)/i-14:0)[rac] (SMP0559405)

Organism: Bos taurus
Category: Metabolite Pathway / Metabolic
Propagated by homology from SMP0388231

Description:
Cardiolipin (CL) is an important component of the inner mitochondrial membrane where it constitutes about 20% of the total lipid composition. It is essential for the optimal function of numerous enzymes that are involved in mitochondrial energy metabolism (Wikipedia). Cardiolipin biosynthesis occurs mainly in the mitochondria, but there also exists an alternative synthesis route for CDP-diacylglycerol that takes place in the endoplasmic reticulum. This second route may supplement this pathway. All membrane-localized enzymes are coloured dark green in the image. First, dihydroxyacetone phosphate (or glycerone phosphate) from glycolysis is used by the cytosolic enzyme glycerol-3-phosphate dehydrogenase [NAD(+)] to synthesize sn-glycerol 3-phosphate. Second, the mitochondrial outer membrane enzyme glycerol-3-phosphate acyltransferase esterifies an acyl-group to the sn-1 position of sn-glycerol 3-phosphate to form 1-acyl-sn-glycerol 3-phosphate (lysophosphatidic acid or LPA). Third, the enzyme 1-acyl-sn-glycerol-3-phosphate acyltransferase converts LPA into phosphatidic acid (PA or 1,2-diacyl-sn-glycerol 3-phosphate) by esterifying an acyl-group to the sn-2 position of the glycerol backbone. PA is then transferred to the inner mitochondrial membrane to continue cardiolipin synthesis. Fourth, magnesium-dependent phosphatidate cytidylyltransferase catalyzes the conversion of PA into CDP-diacylglycerol. Fifth, CDP-diacylglycerol--glycerol-3-phosphate 3-phosphatidyltransferase synthesizes phosphatidylglycerophosphate (PGP). Sixth, phosphatidylglycerophosphatase and protein-tyrosine phosphatase dephosphorylates PGP to form phosphatidylglycerol (PG). Last, cardiolipin synthase catalyzes the synthesis of cardiolipin by transferring a phosphatidyl group from a second CDP-diacylglycerol to PG. It requires a divalent metal cation cofactor.

Reactions among these elements:
1. Dihydroxyacetone phosphate + NADH => Glycerol 3-phosphate + NAD; catalyst: Glycerol-3-phosphate dehydrogenase [NAD(+)], cytoplasmic (GPD1)
2. Anteisotridecanoyl-CoA + Glycerol 3-phosphate => Coenzyme A + LysoPA(a-13:0/0:0); catalyst: Glycerol-3-phosphate acyltransferase
3. LysoPA(a-13:0/0:0) + Isotetradecanoyl-CoA => PA(a-13:0/i-14:0) + Coenzyme A; catalyst: 1-Acyl-sn-glycerol-3-phosphate acyltransferase epsilon
4. Cytidine triphosphate + PA(a-13:0/i-14:0) => Pyrophosphate + CDP-DG(a-13:0/i-14:0); catalyst: Phosphatidate cytidylyltransferase 2
5. CDP-DG(a-13:0/i-14:0) + Glycerol 3-phosphate => PGP(a-13:0/i-14:0) + Cytidine monophosphate; catalyst: CDP-diacylglycerol--glycerol-3-phosphate 3-phosphatidyltransferase, mitochondrial

Proteins:
Glycerol-3-phosphate dehydrogenase [NAD(+)], cytoplasmic (GPD1, Q5EA88); Glycerol-3-phosphate dehydrogenase [NAD(+)], cytoplasmic (GPD1, Q2HJE6); Phosphatidate cytidylyltransferase 2 (CDS2, A0JNC1); CDP-diacylglycerol--glycerol-3-phosphate 3-phosphatidyltransferase, mitochondrial (PGS1, Q2KJ28); Glycerol-3-phosphate acyltransferase; 1-Acyl-sn-glycerol-3-phosphate acyltransferase epsilon; Phosphatidylglycerophosphatase and protein-tyrosine phosphatase 1; Cardiolipin synthase

Genes in the diagram:
GPAM, AGPAT4, PTPMT1, CRLS1

Metabolites:
Anteisotridecanoyl-CoA; CDP-DG(18:2(9Z,11Z)/i-14:0); CDP-DG(a-13:0/i-14:0); Coenzyme A; Cytidine monophosphate; Cytidine triphosphate; Dihydroxyacetone phosphate; Glycerol 3-phosphate; Hydrogen Ion; Isotetradecanoyl-CoA; LysoPA(a-13:0/0:0); NAD; NADH; PA(a-13:0/i-14:0); PG(16:0/16:0); PGP(a-13:0/i-14:0); Phosphate; Pyrophosphate; Water

References:
PMID 16305752, PMID 16276094, PMID 19393038